Folate Metabolism in an organism or community that the file does not name
Subsystem of NT5002 (franciscozorrilla/melanie_screen_GEMs), a genome-scale metabolic model of an organism or community that the file does not name. It holds 14 reactions and 14 genes.
The model file names no subsystems; reactions are grouped by the subsystem or pathway that their identifiers have in BiGG, VMH, KEGG or MetaCyc, so a group may be only a fragment of its pathway.

- 2-Amino-4-hydroxy-6-(erythro-1,2,3-trihydroxypropyl)dihydropteridine triphosphate + 3 H2O -> Dihydroneopterin + 2 H+ + 3 Phosphate in the cytosol. Alkaline phosphatase  Dihydroneopterin (EC 3.1.3.1), encoded by NZ_CP072255_1_3070 or NZ_CP072255_1_3417.
- 2 H+ + 5forthf c -> 5,10-Methenyltetrahydrofolate + Ammonium in the cytosol. Formimidoyltransferase cyclodeaminase reversible (EC 4.3.1.4), no gene assigned.
- H2O + 5,10-Methenyltetrahydrofolate <-> 10-Formyltetrahydrofolate + H+ in the cytosol. Methenyltetrahydrofolate cyclohydrolase (EC 3.5.4.9), encoded by NZ_CP072255_1_1529 or NZ_CP072255_1_2217 or NZ_CP072255_1_3950.
- 10-Formyltetrahydrofolate + H2O -> Formate + H+ + 5,6,7,8-Tetrahydrofolate in the cytosol. Formyltetrahydrofolate deformylase (EC 3.5.1.10), encoded by NZ_CP072255_1_2161.
- ATP + Formate + 5,6,7,8-Tetrahydrofolate -> 10-Formyltetrahydrofolate + ADP + Phosphate in the cytosol. Formate-tetrahydrofolate ligase (EC 6.3.4.3), encoded by NZ_CP072255_1_1529 or NZ_CP072255_1_2217.
- L-Glutamate + 5forthf c <-> H+ + 5,6,7,8-Tetrahydrofolate + N-Formimidoyl-L-glutamate in the cytosol. Formimidoyltransferase cyclodeaminase (EC 4.3.1.4), encoded by NZ_CP072255_1_3948.
- Glycine + NAD+ + 5,6,7,8-Tetrahydrofolate -> CO2 + 5,10-Methylenetetrahydrofolate + NADH + Ammonium in the cytosol. Glycine Cleavage System (EC 2.1.2.10), encoded by (NZ_CP072255_1_3241 and NZ_CP072255_1_998) or (NZ_CP072255_1_3559 and NZ_CP072255_1_636) or (NZ_CP072255_1_3559 and NZ_CP072255_1_998) or (NZ_CP072255_1_636 and NZ_CP072255_1_998) or (NZ_CP072255_1_3241 and NZ_CP072255_1_3559 and NZ_CP072255_1_998) or (NZ_CP072255_1_3241 and NZ_CP072255_1_3559 and NZ_CP072255_1_636 and NZ_CP072255_1_998).
- 5,10-Methylenetetrahydrofolate + NADP+ <-> 5,10-Methenyltetrahydrofolate + NADPH in the cytosol. Methylenetetrahydrofolate dehydrogenase (NADP) (EC 1.5.1.5), encoded by NZ_CP072255_1_2217.
- H2O + 5,10-Methenyltetrahydrofolate -> 5-Formyltetrahydrofolate + H+ in the cytosol. Tetrahydrofolate aminomethyltransferase (EC 2.1.2.10), encoded by NZ_CP072255_1_1530.
- 5-Formyltetrahydrofolate + H+ -> H2O + 5,10-Methenyltetrahydrofolate in the cytosol. Aminomethyltransferase (EC 2.1.2.10), encoded by NZ_CP072255_1_636.
- 5-Formyltetrahydrofolate + ATP -> ADP + 5,10-Methenyltetrahydrofolate + Phosphate in the cytosol. 5 formethyltetrahydrofolate cyclo ligase (EC 6.3.3.2), encoded by NZ_CP072255_1_288.
- 5-Formyltetrahydrofolate + L-Glutamate + H+ -> 5,6,7,8-Tetrahydrofolate + N-Formyl-L-glutamate in the cytosol. 5-Formyltetrahydrofolate (EC 2.1.2.5), encoded by NZ_CP072255_1_3948.
- 2 H+ + 5,10-Methylenetetrahydrofolate + NADPH -> 5-Methyltetrahydrofolate + NADP+ in the cytosol. 5 10 methylenetetrahydrofolatereductase  NADPH (EC 1.5.1.20), encoded by NZ_CP072255_1_4026.
- Glycolaldehyde + H2O + NAD+ -> Glycolate + 2 H+ + NADH in the cytosol. Glycolaldehyde dehydrogenase (EC 1.2.1.21), no gene assigned.